A KEGG organism pathway
Organism: Halomonas sp. KO116 (Prokaryotes > Bacteria > other Gammaproteobacteria > Halomonas)
The steps and any description are KEGG's general ones. This genome's genes are matched to them by orthology.

Reaction sequence 1
Step 1: L-Aspartate => Iminoaspartate. L-Aspartate + Oxygen <=> Iminoaspartate + Hydrogen peroxide (R00481, EC 1.4.3.16). Catalysed by L-aspartate oxidase: KO116_02837.
Step 2: Iminoaspartate => Quinolinate. Quinolinate + 2 H2O + Orthophosphate <=> Iminoaspartate + Glycerone phosphate (R04292, EC 2.5.1.72). Catalysed by quinolinate synthase: KO116_01068.
Step 3: Quinolinate => Nicotinate D-ribonucleotide. Nicotinate D-ribonucleotide + Diphosphate + CO2 <=> Quinolinate + 5-Phospho-alpha-D-ribose 1-diphosphate (R03348, EC 2.4.2.19). Catalysed by nicotinate-nucleotide pyrophosphorylase (carboxylating): KO116_01078.
Step 4: Nicotinate D-ribonucleotide <=> Deamino-NAD+. ATP + Nicotinate D-ribonucleotide <=> Diphosphate + Deamino-NAD+ (R03005, EC 2.7.7.1, 2.7.7.18). Catalysed by nicotinate-nucleotide adenylyltransferase: KO116_01909; bifunctional NMN adenylyltransferase/nudix hydrolase: KO116_02271.
Step 5: Deamino-NAD+ => NAD+. ATP + Deamino-NAD+ + L-Glutamine + H2O <=> AMP + Diphosphate + NAD+ + L-Glutamate (R00257, EC 6.3.5.1). Catalysed by NAD+ synthase (glutamine-hydrolysing): KO116_00921.

Further reactions
  Maleamate => Maleic acid. Maleic acid + Ammonia <=> Maleamate + H2O (R03540, EC 3.5.1.107). Catalysed by maleamate amidohydrolase: KO116_00436.
  Succinate semialdehyde => Succinate. Succinate semialdehyde + NAD+ + H2O <=> Succinate + NADH + H+ (R00713, EC 1.2.1.16). Catalysed by succinate-semialdehyde dehydrogenase / glutarate-semialdehyde dehydrogenase: KO116_00656, KO116_01341, KO116_01526, KO116_02419, KO116_03078.
  Succinate semialdehyde => Succinate. Succinate semialdehyde + NADP+ + H2O <=> Succinate + NADPH + H+ (R00714, EC 1.2.1.16, 1.2.1.79). Catalysed by succinate-semialdehyde dehydrogenase / glutarate-semialdehyde dehydrogenase: KO116_00656, KO116_01341, KO116_01526, KO116_02419, KO116_03078.
  Nicotinate D-ribonucleotide <=> Nicotinate. Nicotinate D-ribonucleotide + Diphosphate + ADP + Orthophosphate <=> Nicotinate + 5-Phospho-alpha-D-ribose 1-diphosphate + ATP + H2O + H+ (R01724, EC 6.3.4.21). Catalysed by nicotinate phosphoribosyltransferase: KO116_01594.
  Nicotinate D-ribonucleotide => Nicotinate D-ribonucleoside. Nicotinate D-ribonucleotide + H2O <=> Nicotinate D-ribonucleoside + Orthophosphate (R03346, EC 3.1.3.5). Catalysed by 5'/3'-nucleotidase: KO116_01247.
  Nicotinate D-ribonucleoside <=> Nicotinate. Nicotinate D-ribonucleoside + Orthophosphate <=> Nicotinate + alpha-D-Ribose 1-phosphate + H+ (R02295, EC 2.4.2.1). Catalysed by purine-nucleoside phosphorylase: KO116_03310.
  Deamino-NAD+ => Nicotinate D-ribonucleotide. Deamino-NAD+ + H2O <=> AMP + Nicotinate D-ribonucleotide (R03004, EC 3.6.1.22, 3.6.1.9). Catalysed by NAD+ diphosphatase: KO116_02145; nucleoside triphosphate diphosphatase: KO116_02578.
  NAD+ => Nicotinamide D-ribonucleotide. NAD+ + H2O <=> AMP + Nicotinamide D-ribonucleotide (R00103, EC 3.6.1.22, 3.6.1.9). Catalysed by NAD+ diphosphatase: KO116_02145; nucleoside triphosphate diphosphatase: KO116_02578.
  Nicotinamide D-ribonucleotide <=> NAD+. ATP + Nicotinamide D-ribonucleotide <=> Diphosphate + NAD+ (R00137, EC 2.7.7.1, 2.7.7.18). Catalysed by nicotinate-nucleotide adenylyltransferase: KO116_01909; bifunctional NMN adenylyltransferase/nudix hydrolase: KO116_02271.
  NAD+ => NADP+. ATP + NAD+ <=> ADP + NADP+ (R00104, EC 2.7.1.23). Catalysed by NAD+ kinase: KO116_01797.
  NAD+ <=> NADP+. NADPH + NAD+ <=> NADP+ + NADH (R00112, EC 1.6.1.1). Catalysed by NAD(P) transhydrogenase: KO116_01937.
  NAD+ => Nicotinamide. NAD+ + Histone N6-acetyl-L-lysine + H2O <=> Nicotinamide + Histone-L-lysine + O-Acetyl-ADP-ribose + H+ (R10633, EC 2.3.1.286). Catalysed by NAD-dependent protein deacetylase/lipoamidase: KO116_03716.
  NAD+ => Nicotinamide. NAD+ + Protein N6-acetyl-L-lysine + H2O <=> Nicotinamide + Protein lysine + O-Acetyl-ADP-ribose + H+ (R10634, EC 2.3.1.286). Catalysed by NAD-dependent protein deacetylase/lipoamidase: KO116_03716.
  NAD+ <=> NADP+. NADPH + NAD+ + H+ <=> NADP+ + NADH + H+ (R13176, EC 7.1.1.1). Catalysed by proton-translocating NAD(P)+ transhydrogenase subunit alpha: KO116_00561; proton-translocating NAD(P)+ transhydrogenase subunit beta: KO116_00562.
  Nicotinamide D-ribonucleotide => Nicotinate D-ribonucleotide. Nicotinamide D-ribonucleotide + H2O <=> Nicotinate D-ribonucleotide + Ammonia (R02322, EC 3.5.1.42). Catalysed by nicotinamide-nucleotide amidase: KO116_03581.
  Nicotinamide D-ribonucleotide => Nicotinamide-beta-riboside. Nicotinamide D-ribonucleotide + H2O <=> Nicotinamide-beta-riboside + Orthophosphate (R02323, EC 3.1.3.5). Catalysed by 5'/3'-nucleotidase: KO116_01247.
  Nicotinamide-beta-riboside <=> Nicotinamide. Nicotinamide-beta-riboside + Orthophosphate <=> Nicotinamide + alpha-D-Ribose 1-phosphate (R02294, EC 2.4.2.1). Catalysed by purine-nucleoside phosphorylase: KO116_03310.

Name of this pathway: Nicotinate and nicotinamide metabolism - Halomonas sp. KO116
KEGG pathway hak00760
Class: Metabolism > Metabolism of cofactors and vitamins

Modules complete in this genome
  NAD biosynthesis, aspartate => quinolinate => NAD (M00115)
